Achromobacter xylosoxidans GCA_008432465.1 (cristalzucsd/Achromobacter_xylosoxidans), a genome-scale metabolic model of Achromobacter xylosoxidans: subsystems with one or two reactions
The model file names no subsystems; reactions are grouped by the subsystem or pathway that their identifiers have in BiGG, VMH, KEGG or MetaCyc, so a group may be only a fragment of its pathway.

Butanoate metabolism
- H2O + CO2 <-> H+ + Bicarbonate in the cytoplasm. HCO3 equilibration reaction (EC 4.2.1.1), encoded by G_QEQ23569__46__1 or G_QEQ25685__46__1.

Nucleotides and nucleic acids
- O2 + 2 H2O + Urate -> Hydrogen peroxide + CO2 + Allantoin in the cytoplasm. Uricase (EC 1.7.3.3), encoded by G_QEQ22173__46__1.

ROS Detoxification
- 2 H+ + 2 Superoxide anion -> O2 + Hydrogen peroxide in the cytoplasm. Superoxide dismutase (EC 1.15.1.1), encoded by G_QEQ23784__46__1 or G_QEQ23784__46__1 or G_QEQ24191__46__1 or G_QEQ26483__46__1.
- 2 Hydrogen peroxide -> O2 + 2 H2O in the cytoplasm. Catalase (EC 1.11.1.21, 1.11.1.6), encoded by G_QEQ24401__46__1 or G_QEQ26111__46__1 or G_QEQ26111__46__1.

Other Amino Acid Metabolism
- NAD+ + Choline -> H+ + Betaine aldehyde + NADH in the cytoplasm. Choline dehydrogenase (EC 1.1.1.1), encoded by G_QEQ23300__46__1 or G_QEQ24982__46__1 or G_QEQ26071__46__1.

Alternate Carbon
- S-Adenosyl-L-methionine + Trans-Aconitate -> S-Adenosyl-L-homocysteine + E-3-carboxy-2-pentenedioate 6-methyl ester in the cytoplasm. Trans-aconitate methyltransferase (EC 2.1.1.144), encoded by G_QEQ25239__46__1.
- Trans-Aconitate <-> Cis-Aconitate in the cytoplasm. Aconitate isomerase (spontaneous) (EC 5.3.3.7), spontaneous (no gene).

Biomass and maintenance functions
- ATP + H2O -> H+ + ADP + Phosphate in the cytoplasm. ATP maintenance requirement (EC 3.6.1.5, 3.6.3.34, 3.6.3.20, 3.6.3.53, 3.6.3.8, 3.6.3.32, 3.6.4.12, 3.6.3.48, 3.6.3.40, 3.6.3.9, 3.6.3.23, 3.6.3.22, 3.6.3.54, 3.6.3.1, 3.6.1.8, 3.6.3.29, 3.6.3.17, 3.6.3.50, 3.6.3.39, 3.6.3.19, 3.6.3.4, 3.6.3.35, 3.6.3.16, 3.6.4.4, 3.6.3.37, 3.6.4.8, 3.6.3.31, 3.6.3.6, 3.6.4.5, 3.6.3.52, 3.6.3.2, 3.6.3.14, 3.6.3.51, 3.6.3.25, 3.6.3.38, 3.6.3.33, 3.6.3.43, 3.6.4.10, 3.6.4.13, 3.6.3.3, 3.6.3.10, 3.6.3.24, 3.6.3.44, 3.6.3.15, 3.6.3.5, 3.6.1.3, 3.6.1.15, 3.6.4.2, 3.6.4.3, 3.6.3.42, 3.6.3.11, 3.6.3.28, 3.6.3.30, 3.6.4.1, 3.6.4.11, 3.6.3.47, 3.6.4.6, 3.6.3.36, 3.6.3.21, 3.6.3.12, 3.6.3.18, 3.6.3.26, 3.6.3.27, 3.6.3.7, 3.6.4.9, 3.6.4.7, 3.6.3.46, 3.6.3.41, 3.6.3.49), no gene assigned.
- ATP + H2O -> H+ + ADP + Phosphate in the cytoplasm. Nucleoside-triphosphatase (ATP) (EC 3.6.1.5, 3.6.3.34, 3.6.3.20, 3.6.3.53, 3.6.3.8, 3.6.3.32, 3.6.4.12, 3.6.3.48, 3.6.3.40, 3.6.3.9, 3.6.3.23, 3.6.3.22, 3.6.3.54, 3.6.3.1, 3.6.1.8, 3.6.3.29, 3.6.3.17, 3.6.3.50, 3.6.3.39, 3.6.3.19, 3.6.3.4, 3.6.3.35, 3.6.3.16, 3.6.4.4, 3.6.3.37, 3.6.4.8, 3.6.3.31, 3.6.3.6, 3.6.4.5, 3.6.3.52, 3.6.3.2, 3.6.3.14, 3.6.3.51, 3.6.3.25, 3.6.3.38, 3.6.3.33, 3.6.3.43, 3.6.4.10, 3.6.4.13, 3.6.3.3, 3.6.3.10, 3.6.3.24, 3.6.3.44, 3.6.3.15, 3.6.3.5, 3.6.1.3, 3.6.1.15, 3.6.4.2, 3.6.4.3, 3.6.3.42, 3.6.3.11, 3.6.3.28, 3.6.3.30, 3.6.4.1, 3.6.4.11, 3.6.3.47, 3.6.4.6, 3.6.3.36, 3.6.3.21, 3.6.3.12, 3.6.3.18, 3.6.3.26, 3.6.3.27, 3.6.3.7, 3.6.4.9, 3.6.4.7, 3.6.3.46, 3.6.3.41, 3.6.3.49), encoded by G_QEQ22270__46__1 or G_QEQ21869__46__1.

Selenoamino acid metabolism
- ATP + H2O + Selenide -> Phosphate + AMP + Selenophosphate in the cytoplasm. Selenophosphate synthase (EC 2.7.9.3), encoded by G_QEQ21208__46__1.

Cofactor and Prosthetic Group Metabolism
- Hydrogen peroxide + Reduced thioredoxin -> Oxidized thioredoxin + 2 H2O in the cytoplasm. Hydrogen peroxide reductase (thioredoxin) (EC 1.11.1.15, 1.11.1.16), encoded by (G_QEQ22035__46__1 and G_QEQ22036__46__1) or G_QEQ26202__46__1 or G_QEQ23099__46__1 or G_QEQ23193__46__1 or G_QEQ24164__46__1 or G_QEQ23176__46__1.

Iron uptake and metabolism
- 2 Flavodoxin semi oxidized + NADPH -> 2 Flavodoxin reduced + H+ + NADP+ in the cytoplasm. Flavodoxin reductase (NADPH), encoded by G_QEQ22067__46__1.

Benzoate degradation
- 3-Oxoadipyl-CoA + CoA -> Acetyl-CoA + Succinyl-CoA in the cytoplasm. 3-oxoadipyl-CoA thiolase (EC 2.3.1.16, 2.3.1.174), encoded by G_QEQ20980__46__1 or G_QEQ22871__46__1 or G_QEQ23793__46__1 or G_QEQ24076__46__1 or G_QEQ24344__46__1 or G_QEQ24351__46__1 or G_QEQ24577__46__1 or G_QEQ24581__46__1 or G_QEQ24830__46__1 or G_QEQ24188__46__1.

Glutathione metabolism
- 2 Reduced glutathione + Hydrogen peroxide -> 2 H2O + Oxidized glutathione in the cytoplasm. Glutathione peridoxase (EC 1.11.1.9), encoded by G_QEQ23099__46__1.

Terpenoid backbone biosynthesis
- Hydroxymethylglutaryl CoA -> Acetyl-CoA + Acetoacetate in the cytoplasm. Hydroxymethylglutaryl-CoA lyase (EC 4.1.3.4), encoded by G_QEQ25785__46__1.

Glycine, serine and threonine metabolism
- NAD+ + H2O + Betaine aldehyde -> 2 H+ + Glycine betaine + NADH in the cytoplasm. Betaine-aldehyde dehydrogenase (EC 1.2.1.8), encoded by G_QEQ22529__46__1.

Alternate Carbon and Nitrogen source, Amines and Polyamines Metabolism
- NADP+ + H2O + Betaine aldehyde -> 2 H+ + Glycine betaine + NADPH in the cytoplasm. Betaine-aldehyde dehydrogenase (EC 1.2.1.8), encoded by G_QEQ22529__46__1.

Sulfite metabolism
- Hydrogen cyanide + Thiosulfate -> Thiocyanate + H+ + Sulfite in the cytoplasm. Cyanide sulfurtransferase (EC 2.8.1.1), encoded by G_QEQ22316__46__1.

Riboflavin metabolism
- H2O + FMN -> Phosphate + Riboflavin in the cytoplasm. Acid phosphatase (FMN) (EC 3.1.3.102, 3.1.3.2), encoded by G_QEQ24608__46__1.